Glutathione metabolism - Corynebacterium pseudotuberculosis Cp162
KEGG pathway cou00480
Organism: Corynebacterium pseudotuberculosis Cp162 (Prokaryotes > Bacteria > Actinomycetota > Corynebacterium)
Projected from a reference pathway through KEGG orthologs, so not all of it need apply to this organism.
Class: Metabolism > Metabolism of other amino acids

[Reactions]
- L-Glutamate => gamma-L-Glutamyl-L-cysteine. ATP + L-Glutamate + L-Cysteine <=> ADP + Orthophosphate + gamma-L-Glutamyl-L-cysteine (R00894, EC 6.3.2.2). Catalysed by glutamate---cysteine ligase / carboxylate-amine ligase: CP162_09415.
- Glutathione => Glutathione disulfide. Hydrogen peroxide + 2 Glutathione <=> Glutathione disulfide + 2 H2O (R00274, EC 1.11.1.9). Catalysed by glutathione peroxidase: CP162_08965.
- Cys-Gly => Glycine + L-Cysteine. Cys-Gly + H2O <=> L-Cysteine + Glycine (R00899, EC 3.4.11.1, 3.4.11.2). Catalysed by leucyl aminopeptidase: CP162_03895; aminopeptidase N: pepN (CP162_08200).
- R-S-Cysteinylglycine => S-Substituted L-cysteine + Glycine. R-S-Cysteinylglycine + H2O <=> S-Substituted L-cysteine + Glycine (R04951, EC 3.4.11.1, 3.4.11.2). Catalysed by leucyl aminopeptidase: CP162_03895; aminopeptidase N: pepN.
- NADP+ => NADPH. Isocitrate + NADP+ <=> 2-Oxoglutarate + CO2 + NADPH + H+ (R00267, EC 1.1.1.42). Catalysed by isocitrate dehydrogenase: CP162_02505.
- NADP+ => NADPH. 6-Phospho-D-gluconate + NADP+ <=> D-Ribulose 5-phosphate + CO2 + NADPH + H+ (R01528, EC 1.1.1.44). Catalysed by 6-phosphogluconate dehydrogenase: gndA (CP162_06050).
- NADP+ => NADPH. beta-D-Glucose 6-phosphate + NADP+ <=> D-Glucono-1,5-lactone 6-phosphate + NADPH + H+ (R02736, EC 1.1.1.363, 1.1.1.49). Catalysed by glucose-6-phosphate 1-dehydrogenase: CP162_05580.
